The Consensus Genome-Scale Metabolic Model of Yeast (hongzhonglu/digital_cell_course): Sulfur metabolism
Organism: Saccharomyces cerevisiae S288C
11 reactions and 9 genes.

1. hypotaurine:NAD+ oxidoreductase, EC 1.8.1.3
   H2O + NAD + hypotaurine -> H+ + NADH + taurine  (cytoplasm)
   Note: added after the Biolog update (PR #149); rhea:17385;cysteamine S-phosphate_P Source

2. FMNH2-dependent alkanesulfonate monooxygenase, EC 1.14.14.5
   FMNH2 + oxygen + 2-hydroxyethane-1-sulfonate -> FMN + glycolaldehyde + 2 H+ + H2O + sulphite  (cytoplasm)
   Note: added after the Biolog update (PR #149); rhea:29715;2-hydroxyethane-1-sulfonate_S Source | model.S(601,3793) curated (PR #222)

3. sulfite reductase (NADPH2), EC 1.8.1.2
   4 H+ + 3 NADPH + sulphite -> 3 H2O + hydrogen sulfide + 3 NADP(+)  (cytoplasm)
   Genes: MET10 [YFR030W] and MET5 [YJR137C]
   Note: model.S(601,786) curated (PR #222)

4. Hydrogen sulfide oxidation
   hydrogen sulfide + 2 oxygen -> H+ + sulphate  (cytoplasm)
   Note: added after the Biolog update (PR #149); general sulfur metabolism_S Source

5. sulfate adenylyltransferase (ADP), EC 2.7.7.5, 2.7.7.53
   ADP + H+ + sulphate -> 5'-adenylyl sulfate + phosphate  (cytoplasm)
   Genes: APA1 [YCL050C]
   Evidence: PMID 2556364

6. adenylyl-sulfate kinase, EC 2.7.1.25
   5'-adenylyl sulfate + ATP -> 3'-phospho-5'-adenylyl sulfate + ADP + H+  (cytoplasm)
   Genes: MET14 [YKL001C]
   Evidence: PMID 1654509

7. phosphoadenylyl-sulfate reductase (thioredoxin), EC 1.8.4.8
   3'-phospho-5'-adenylyl sulfate + TRX1 -> adenosine 3',5'-bismonophosphate + H+ + sulphite + TRX1 disulphide  (cytoplasm)
   Genes: (TRX2 [YGR209C] and MET16 [YPR167C]) or (TRX1 [YLR043C] and MET16 [YPR167C])
   Evidence: PMID 2203779
   Note: model.S(601,680) curated (PR #222)

8. 3',5'-bisphosphate nucleotidase, EC 3.1.3.7
   adenosine 3',5'-bismonophosphate + H2O -> AMP + phosphate  (cytoplasm)
   Genes: MET22 [YOL064C]
   Evidence: PMID 7809627

9. 3-mercaptopyruvate sulfurtransferase, EC 2.8.1.2
   TRX1 + 3-mercaptopyruvate <-> hydrogen sulfide + pyruvate + TRX1 disulphide  (cytoplasm)
   Genes: TUM1 [YOR251C]
   Note: Sulfur volatiles curation (PR #296)

10. trithionate thiosulfohydrolase, EC 3.12.1.1
   H2O + trithionate <-> sulphate + thiosulfate  (cytoplasm)
   Note: Sulfur volatiles curation (PR #296)

11. L-cysteine:2-oxoglutarate aminotransferase, EC 2.6.1.1
   2-oxoglutarate + L-cysteine <-> L-glutamate + 3-mercaptopyruvate  (cytoplasm)
   Note: Sulfur volatiles curation (PR #296)